Carbon metabolism - Saccharomonospora viridis
KEGG pathway svi01200
Organism: Saccharomonospora viridis (Prokaryotes > Bacteria > Actinomycetota > Saccharomonospora)
Genes are placed on KEGG's reference pathway by orthology. The organism may not use every step.
Class: Pathway map

Carbon metabolism is the most basic aspect of life. This map presents an overall view of central carbon metabolism, where the number of carbons is shown for each compound denoted by a circle, excluding a cofactor (CoA, CoM, THF, or THMPT) that is replaced by an asterisk. The map contains carbon utilization pathways of glycolysis (map00010), pentose phosphate pathway (map00030), and citrate cycle (map00020), and six known carbon fixation pathways (map00710 and map00720) as well as some pathways of methane metabolism (map00680). The six carbon fixation pathways are: (1) reductive pentose phosphate cycle (Calvin cycle) in plants and cyanobacteria that perform oxygenic photosynthesis, (2) reductive citrate cycle in photosynthetic green sulfur bacteria and some chemolithoautotrophs, (3) 3-hydroxypropionate bi-cycle in photosynthetic green nonsulfur bacteria, two variants of 4-hydroxybutyrate pathways in Crenarchaeota called (4) hydroxypropionate-hydroxybutyrate cycle and (5) dicarboxylate-hydroxybutyrate cycle, and (6) reductive acetyl-CoA pathway in methanogenic bacteria.

Pentose phosphate pathway (Pentose phosphate cycle) (module M00004, complete in this genome)
1) beta-D-Glucose 6-phosphate => D-Glucono-1,5-lactone 6-phosphate. beta-D-Glucose 6-phosphate + NADP+ <=> D-Glucono-1,5-lactone 6-phosphate + NADPH + H+ (R02736, EC 1.1.1.363, 1.1.1.49). Catalysed by glucose-6-phosphate 1-dehydrogenase: Svir_15950. Alternatively: beta-D-Glucose 6-phosphate + NAD+ <=> D-Glucono-1,5-lactone 6-phosphate + NADH + H+ (R10907, EC 1.1.1.363). Catalysed by glucose-6-phosphate 1-dehydrogenase: Svir_15950.
2) D-Glucono-1,5-lactone 6-phosphate => 6-Phospho-D-gluconate. D-Glucono-1,5-lactone 6-phosphate + H2O <=> 6-Phospho-D-gluconate (R02035, EC 3.1.1.31). Catalysed by 6-phosphogluconolactonase: Svir_15930.
3) 6-Phospho-D-gluconate => D-Ribulose 5-phosphate. 6-Phospho-D-gluconate + NADP+ <=> D-Ribulose 5-phosphate + CO2 + NADPH + H+ (R01528, EC 1.1.1.44). Catalysed by 6-phosphogluconate dehydrogenase: Svir_00030, Svir_36670. Alternatively: 6-Phospho-D-gluconate + NAD+ <=> D-Ribulose 5-phosphate + CO2 + NADH + H+ (R10221, EC 1.1.1.343). Catalysed by 6-phosphogluconate dehydrogenase: Svir_00030, Svir_36670.
4) D-Ribulose 5-phosphate <=> D-Xylulose 5-phosphate (R01529, EC 5.1.3.1). Catalysed by ribulose-phosphate 3-epimerase: Svir_15700.
5) From the product of step 3: D-Ribulose 5-phosphate <=> D-Ribose 5-phosphate. D-Ribose 5-phosphate <=> D-Ribulose 5-phosphate (R01056, EC 5.3.1.6). Catalysed by ribose 5-phosphate isomerase B: Svir_11900, Svir_28680, Svir_32090.
6) D-Ribose 5-phosphate + D-Xylulose 5-phosphate <=> Sedoheptulose 7-phosphate + D-Glyceraldehyde 3-phosphate. Sedoheptulose 7-phosphate + D-Glyceraldehyde 3-phosphate <=> D-Ribose 5-phosphate + D-Xylulose 5-phosphate (R01641, EC 2.2.1.1). Catalysed by transketolase: Svir_15980, Svir_36720.
7) Sedoheptulose 7-phosphate + D-Glyceraldehyde 3-phosphate <=> D-Erythrose 4-phosphate + D-Fructose 6-phosphate (R08575, EC 2.2.1.2). Catalysed by transaldolase: Svir_15970; transaldolase / glucose-6-phosphate isomerase: Svir_15960.
8) D-Erythrose 4-phosphate + D-Xylulose 5-phosphate <=> D-Fructose 6-phosphate + D-Glyceraldehyde 3-phosphate. D-Fructose 6-phosphate + D-Glyceraldehyde 3-phosphate <=> D-Erythrose 4-phosphate + D-Xylulose 5-phosphate (R01067, EC 2.2.1.1). Catalysed by transketolase: Svir_15980, Svir_36720.
9) D-Fructose 6-phosphate <=> alpha-D-Glucose 6-phosphate. alpha-D-Glucose 6-phosphate <=> D-Fructose 6-phosphate (R13199, EC 5.3.1.9). Catalysed by transaldolase / glucose-6-phosphate isomerase: Svir_15960.
10) alpha-D-Glucose 6-phosphate <=> beta-D-Glucose 6-phosphate (R02739, EC 5.3.1.9). Catalysed by transaldolase / glucose-6-phosphate isomerase: Svir_15960.

Glycolysis (Embden-Meyerhof pathway), glucose => pyruvate (module M00001, complete in this genome)
1) alpha-D-Glucose => alpha-D-Glucose 6-phosphate. ATP + alpha-D-Glucose <=> ADP + alpha-D-Glucose 6-phosphate (R01786, EC 2.7.1.2). Catalysed by glucokinase: Svir_16630, Svir_24860. Alternatively: Polyphosphate + alpha-D-Glucose <=> Polyphosphate + alpha-D-Glucose 6-phosphate (R02189, EC 2.7.1.63). Catalysed by polyphosphate glucokinase: Svir_24320.
2) alpha-D-Glucose 6-phosphate <=> D-Fructose 6-phosphate. Reaction R13199 (Svir_15960), as in step 9 of module M00004.
3) D-Fructose 6-phosphate => D-Fructose 1,6-bisphosphate. ATP + D-Fructose 6-phosphate <=> ADP + D-Fructose 1,6-bisphosphate (R00756, EC 2.7.1.11). Catalysed by ATP-dependent phosphofructokinase / diphosphate-dependent phosphofructokinase: Svir_24790.
4) D-Fructose 1,6-bisphosphate <=> Glycerone phosphate + D-Glyceraldehyde 3-phosphate (R01068, EC 4.1.2.13). Catalysed by fructose-bisphosphate aldolase, class II: Svir_16610, Svir_38240.
5) Glycerone phosphate <=> D-Glyceraldehyde 3-phosphate. D-Glyceraldehyde 3-phosphate <=> Glycerone phosphate (R01015, EC 5.3.1.1). Catalysed by triosephosphate isomerase (TIM): Svir_15890.
6) D-Glyceraldehyde 3-phosphate <=> 3-Phospho-D-glyceroyl phosphate. D-Glyceraldehyde 3-phosphate + Orthophosphate + NAD+ <=> 3-Phospho-D-glyceroyl phosphate + NADH + H+ (R01061, EC 1.2.1.12). Catalysed by glyceraldehyde 3-phosphate dehydrogenase (phosphorylating): Svir_15870, Svir_22900.
7) 3-Phospho-D-glyceroyl phosphate <=> 3-Phospho-D-glycerate. ATP + 3-Phospho-D-glycerate <=> ADP + 3-Phospho-D-glyceroyl phosphate (R01512, EC 2.7.2.3). Catalysed by phosphoglycerate kinase: Svir_15880.
8) 3-Phospho-D-glycerate <=> 2-Phospho-D-glycerate. 2-Phospho-D-glycerate <=> 3-Phospho-D-glycerate (R01518, EC 5.4.2.11). Catalysed by 2,3-bisphosphoglycerate-dependent phosphoglycerate mutase: Svir_02670.
9) 2-Phospho-D-glycerate <=> Phosphoenolpyruvate. 2-Phospho-D-glycerate <=> Phosphoenolpyruvate + H2O (R00658, EC 4.2.1.11). Catalysed by enolase 1/2/3: Svir_32250.
10) Phosphoenolpyruvate => Pyruvate. ATP + Pyruvate <=> ADP + Phosphoenolpyruvate (R00200, EC 2.7.1.40). Catalysed by pyruvate kinase: Svir_24770.

Citrate cycle (TCA cycle, Krebs cycle) (module M00009, complete in this genome)
1) Acetyl-CoA + Oxaloacetate <=> Citrate. Citrate + CoA <=> Acetyl-CoA + H2O + Oxaloacetate (R00351, EC 2.3.3.1). Catalysed by citrate synthase: Svir_33600, Svir_33820.
2) Citrate => Isocitrate. Citrate <=> cis-Aconitate + H2O (R01325, EC 4.2.1.3). Catalysed by aconitate hydratase: Svir_22420, Svir_23930. Then: Isocitrate <=> cis-Aconitate + H2O (R01900, EC 4.2.1.3). Catalysed by aconitate hydratase: Svir_22420, Svir_23930. Alternatively: Citrate <=> Isocitrate (R01324, EC 4.2.1.3). Catalysed by aconitate hydratase: Svir_22420, Svir_23930.
3) Isocitrate => 2-Oxoglutarate. Isocitrate + NADP+ <=> Oxalosuccinate + NADPH + H+ (R01899, EC 1.1.1.42). Catalysed by isocitrate dehydrogenase: Svir_05050. Then: Oxalosuccinate <=> 2-Oxoglutarate + CO2 (R00268, EC 1.1.1.42). Catalysed by isocitrate dehydrogenase: Svir_05050. Alternatively: Isocitrate + NADP+ <=> 2-Oxoglutarate + CO2 + NADPH + H+ (R00267, EC 1.1.1.42). Catalysed by isocitrate dehydrogenase: Svir_05050. Alternatively: Isocitrate + NAD+ <=> 2-Oxoglutarate + CO2 + NADH + H+ (R00709, EC 1.1.1.41). Catalysed by isocitrate dehydrogenase (NAD+): Svir_14420.
4) 2-Oxoglutarate + Enzyme N6-(lipoyl)lysine => [Dihydrolipoyllysine-residue succinyltransferase] S-succinyldihydrolipoyllysine. 2-Oxoglutarate + Thiamin diphosphate <=> 3-Carboxy-1-hydroxypropyl-ThPP + CO2 (R00621, EC 1.2.4.2). Catalysed by multifunctional 2-oxoglutarate metabolism enzyme: Svir_30580. Then: 3-Carboxy-1-hydroxypropyl-ThPP + Enzyme N6-(lipoyl)lysine <=> [Dihydrolipoyllysine-residue succinyltransferase] S-succinyldihydrolipoyllysine + Thiamin diphosphate (R03316, EC 1.2.4.2). Catalysed by multifunctional 2-oxoglutarate metabolism enzyme: Svir_30580. Alternatively: 2-Oxoglutarate + Enzyme N6-(lipoyl)lysine <=> [Dihydrolipoyllysine-residue succinyltransferase] S-succinyldihydrolipoyllysine + CO2 (R01700, EC 1.2.4.2). Catalysed by multifunctional 2-oxoglutarate metabolism enzyme: Svir_30580.
5) [Dihydrolipoyllysine-residue succinyltransferase] S-succinyldihydrolipoyllysine => Succinyl-CoA + Enzyme N6-(dihydrolipoyl)lysine. Succinyl-CoA + Enzyme N6-(dihydrolipoyl)lysine <=> CoA + [Dihydrolipoyllysine-residue succinyltransferase] S-succinyldihydrolipoyllysine (R02570, EC 2.3.1.61). Catalysed by multifunctional 2-oxoglutarate metabolism enzyme: Svir_30580.
6) Enzyme N6-(dihydrolipoyl)lysine => Enzyme N6-(lipoyl)lysine. Enzyme N6-(dihydrolipoyl)lysine + NAD+ <=> Enzyme N6-(lipoyl)lysine + NADH + H+ (R07618, EC 1.8.1.4). Catalysed by dihydrolipoyl dehydrogenase: Svir_10500, Svir_11020.
  Alternative to steps 4-5: 2-Oxoglutarate <=> Succinyl-CoA. 2 Reduced ferredoxin + Succinyl-CoA + CO2 + 2 H+ <=> 2 Oxidized ferredoxin + 2-Oxoglutarate + CoA (R01197, EC 1.2.7.11, 1.2.7.3). Catalysed by 2-oxoglutarate/2-oxoacid ferredoxin oxidoreductase subunit alpha: Svir_03330; 2-oxoglutarate/2-oxoacid ferredoxin oxidoreductase subunit beta: Svir_03320.
7) Succinyl-CoA <=> Succinate. ATP + Succinate + CoA <=> ADP + Orthophosphate + Succinyl-CoA (R00405, EC 6.2.1.5). Catalysed by succinyl-CoA synthetase alpha subunit: Svir_04930; succinyl-CoA synthetase beta subunit: Svir_04920.
8) Succinate <=> Fumarate. Quinone + Succinate <=> Hydroquinone + Fumarate (R02164, EC 1.3.5.1). Catalysed by succinate dehydrogenase flavoprotein subunit: Svir_05360, Svir_27750; succinate dehydrogenase iron-sulfur subunit: Svir_05350, Svir_27740; succinate dehydrogenase cytochrome b subunit: Svir_05380; succinate dehydrogenase membrane anchor subunit: Svir_05370.
9) Fumarate <=> (S)-Malate. (S)-Malate <=> Fumarate + H2O (R01082, EC 4.2.1.2). Catalysed by fumarate hydratase, class I: Svir_24490; fumarate hydratase, class II: Svir_31540.
10) (S)-Malate <=> Oxaloacetate. (S)-Malate + NAD+ <=> Oxaloacetate + NADH + H+ (R00342, EC 1.1.1.37). Catalysed by malate dehydrogenase: Svir_19950.

Glyoxylate cycle (module M00012, complete in this genome)
1) Acetyl-CoA + Oxaloacetate <=> Citrate. Reaction R00351 (Svir_33600, Svir_33820), as in step 1 of module M00009.
2) Citrate => cis-Aconitate. Reaction R01325 (Svir_22420, Svir_23930), as in step 2 of module M00009.
3) cis-Aconitate => Isocitrate. Reaction R01900 (Svir_22420, Svir_23930), as in step 2 of module M00009.
4) Isocitrate => Glyoxylate. Isocitrate <=> Succinate + Glyoxylate (R00479, EC 4.1.3.1). Catalysed by isocitrate/methylisocitrate lyase: Svir_28360.
5) Acetyl-CoA + Glyoxylate <=> (S)-Malate. (S)-Malate + CoA <=> Acetyl-CoA + H2O + Glyoxylate (R00472, EC 2.3.3.9). Catalysed by malate synthase: Svir_09650, Svir_28350.
6) (S)-Malate <=> Oxaloacetate. Reaction R00342 (Svir_19950), as in step 10 of module M00009.

Entner-Doudoroff pathway, glucose-6P => glyceraldehyde-3P + pyruvate (module M00008, complete in this genome)
1) beta-D-Glucose 6-phosphate => D-Glucono-1,5-lactone 6-phosphate. Reaction R02736 (Svir_15950), as in step 1 of module M00004.
2) D-Glucono-1,5-lactone 6-phosphate => 6-Phospho-D-gluconate. Reaction R02035 (Svir_15930), as in step 2 of module M00004.
3) 6-Phospho-D-gluconate => 2-Dehydro-3-deoxy-6-phospho-D-gluconate. 6-Phospho-D-gluconate <=> 2-Dehydro-3-deoxy-6-phospho-D-gluconate + H2O (R02036, EC 4.2.1.12). Catalysed by phosphogluconate dehydratase: Svir_27780.
4) 2-Dehydro-3-deoxy-6-phospho-D-gluconate <=> D-Glyceraldehyde 3-phosphate + Pyruvate (R05605, EC 4.1.2.14). Catalysed by 2-dehydro-3-deoxyphosphogluconate aldolase / (4S)-4-hydroxy-2-oxoglutarate aldolase: Svir_27790.

Glycine cleavage system (module M00621, complete in this genome)
1) Glycine + Lipoylprotein <=> [Protein]-S8-aminomethyldihydrolipoyllysine + CO2 (R03425, EC 1.4.4.2). Catalysed by glycine cleavage system P protein (glycine dehydrogenase): Svir_13320.
2) [Protein]-S8-aminomethyldihydrolipoyllysine + Tetrahydrofolate <=> Dihydrolipoylprotein + 5,10-Methylenetetrahydrofolate + Ammonia (R04125, EC 2.1.2.10). Catalysed by glycine cleavage system T protein (aminomethyltransferase): Svir_13330.
3) Dihydrolipoylprotein => Lipoylprotein. Dihydrolipoylprotein + NAD+ <=> Lipoylprotein + NADH + H+ (R03815, EC 1.8.1.4). Catalysed by dihydrolipoyl dehydrogenase: Svir_10500, Svir_11020.
4) From the substrate of step 2: Glycine + Tetrahydrofolate => Ammonia + 5,10-Methylenetetrahydrofolate. Glycine + Tetrahydrofolate + NAD+ <=> 5,10-Methylenetetrahydrofolate + Ammonia + CO2 + NADH + H+ (R01221, EC 1.4.1.27). Catalysed by glycine cleavage system P protein (glycine dehydrogenase): Svir_13320; dihydrolipoyl dehydrogenase: Svir_10500, Svir_11020; glycine cleavage system T protein (aminomethyltransferase): Svir_13330; glycine cleavage system H protein: Svir_13340.

Serine biosynthesis, glycerate-3P => serine (module M00020, complete in this genome)
1) 3-Phospho-D-glycerate => 3-Phosphonooxypyruvate. 3-Phospho-D-glycerate + NAD+ <=> 3-Phosphonooxypyruvate + NADH + H+ (R01513, EC 1.1.1.95). Catalysed by D-3-phosphoglycerate dehydrogenase / 2-oxoglutarate reductase: Svir_08910, Svir_32100.
2) 3-Phosphonooxypyruvate => O-Phospho-L-serine. O-Phospho-L-serine + 2-Oxoglutarate <=> 3-Phosphonooxypyruvate + L-Glutamate (R04173, EC 2.6.1.52). Catalysed by phosphoserine aminotransferase: Svir_33860.
3) O-Phospho-L-serine => L-Serine. O-Phospho-L-serine + H2O <=> L-Serine + Orthophosphate (R00582, EC 3.1.3.3). Catalysed by phosphoserine phosphatase: Svir_29300.

Propanoyl-CoA metabolism, propanoyl-CoA => succinyl-CoA (module M00741, complete in this genome)
1) Propanoyl-CoA => (S)-Methylmalonyl-CoA. ATP + Propanoyl-CoA + HCO3- <=> ADP + Orthophosphate + (S)-Methylmalonyl-CoA (R01859, EC 6.4.1.3). Catalysed by propionyl-CoA carboxylase alpha subunit: Svir_16520; propionyl-CoA carboxylase beta subunit: Svir_05890; acetyl-CoA/propionyl-CoA/long-chain acyl-CoA carboxylase, biotin carboxylase, biotin carboxyl carrier protein: Svir_05850; acyl-CoA carboxylase epsilon subunit: Svir_05880.
2) (S)-Methylmalonyl-CoA => (R)-Methylmalonyl-CoA. (R)-Methylmalonyl-CoA <=> (S)-Methylmalonyl-CoA (R02765, EC 5.1.99.1). Catalysed by methylmalonyl-CoA/ethylmalonyl-CoA epimerase: Svir_28560.
3) (R)-Methylmalonyl-CoA <=> Succinyl-CoA (R00833, EC 5.4.99.2). Catalysed by methylmalonyl-CoA mutase: Svir_05670, Svir_05680.

Reductive pentose phosphate cycle (Calvin cycle) (module M00165, partly present)
1) CO2 + D-Ribulose 1,5-bisphosphate => 3-Phospho-D-glycerate. Reaction R00024. No gene is listed for this step.
2) 3-Phospho-D-glycerate <=> 3-Phospho-D-glyceroyl phosphate. Reaction R01512 (Svir_15880), as in step 7 of module M00001.
3) 3-Phospho-D-glyceroyl phosphate <=> D-Glyceraldehyde 3-phosphate. Reaction R01061 (Svir_15870, Svir_22900), as in step 6 of module M00001.
4) D-Glyceraldehyde 3-phosphate <=> Glycerone phosphate. Reaction R01015 (Svir_15890), as in step 5 of module M00001.
5) D-Glyceraldehyde 3-phosphate + Glycerone phosphate <=> D-Fructose 1,6-bisphosphate. Reaction R01068 (Svir_16610, Svir_38240), as in step 4 of module M00001.
6) D-Fructose 1,6-bisphosphate => D-Fructose 6-phosphate. D-Fructose 1,6-bisphosphate + H2O <=> D-Fructose 6-phosphate + Orthophosphate (R00762, EC 3.1.3.11). Catalysed by fructose-1,6-bisphosphatase II: Svir_31520.
7) D-Fructose 6-phosphate + D-Glyceraldehyde 3-phosphate <=> D-Erythrose 4-phosphate + D-Xylulose 5-phosphate. Reaction R01067 (Svir_15980, Svir_36720), as in step 8 of module M00004.
8) D-Erythrose 4-phosphate + Glycerone phosphate => Sedoheptulose 1,7-bisphosphate. Sedoheptulose 1,7-bisphosphate <=> Glycerone phosphate + D-Erythrose 4-phosphate (R01829, EC 4.1.2.13). Catalysed by fructose-bisphosphate aldolase, class II: Svir_16610, Svir_38240.
9) From the product of step 7: D-Erythrose 4-phosphate + D-Fructose 6-phosphate <=> Sedoheptulose 7-phosphate + D-Glyceraldehyde 3-phosphate. Reaction R08575 (Svir_15970, Svir_15960), as in step 7 of module M00004.
10) From the product of step 8: Sedoheptulose 1,7-bisphosphate => Sedoheptulose 7-phosphate. Reaction R01845. No gene is listed for this step.
11) Sedoheptulose 7-phosphate + D-Glyceraldehyde 3-phosphate <=> D-Ribose 5-phosphate + D-Xylulose 5-phosphate. Reaction R01641 (Svir_15980, Svir_36720), as in step 6 of module M00004.
12) D-Ribose 5-phosphate <=> D-Ribulose 5-phosphate. Reaction R01056 (Svir_11900, Svir_28680, Svir_32090), as in step 5 of module M00004.
13) From the product of step 11: D-Xylulose 5-phosphate <=> D-Ribulose 5-phosphate. Reaction R01529 (Svir_15700), as in step 4 of module M00004.
14) D-Ribulose 5-phosphate => D-Ribulose 1,5-bisphosphate. Reaction R01523. No gene is listed for this step.

Reductive citrate cycle (Arnon-Buchanan cycle) (module M00173, partly present)
1) Acetyl-CoA <=> Pyruvate. 2 Reduced ferredoxin + Acetyl-CoA + CO2 + 2 H+ <=> 2 Oxidized ferredoxin + Pyruvate + CoA (R01196, EC 1.2.7.11). Catalysed by 2-oxoglutarate/2-oxoacid ferredoxin oxidoreductase subunit alpha: Svir_03330; 2-oxoglutarate/2-oxoacid ferredoxin oxidoreductase subunit beta: Svir_03320.
2) Pyruvate => Phosphoenolpyruvate. Reaction R00199 or R00206. No gene is listed for this step.
3) Phosphoenolpyruvate => Oxaloacetate. Reaction R00345. No gene is listed for this step.
  Alternative to steps 2-3: Pyruvate => Oxaloacetate. ATP + Pyruvate + HCO3- <=> ADP + Orthophosphate + Oxaloacetate (R00344, EC 6.4.1.1). Catalysed by pyruvate carboxylase: Svir_09250.
4) Oxaloacetate <=> (S)-Malate. Reaction R00342 (Svir_19950), as in step 10 of module M00009.
5) (S)-Malate <=> Fumarate. Reaction R01082 (Svir_24490, Svir_31540), as in step 9 of module M00009.
6) Fumarate <=> Succinate. Reaction R02164 (Svir_05360, Svir_27750, Svir_05350, Svir_27740, Svir_05380, Svir_05370), as in step 8 of module M00009.
7) Succinate <=> Succinyl-CoA. Reaction R00405 (Svir_04930, Svir_04920), as in step 7 of module M00009.
8) Succinyl-CoA <=> 2-Oxoglutarate. Reaction R01197 (Svir_03330, Svir_03320), as in the alternative to steps 4-5 of module M00009.
9) 2-Oxoglutarate <=> Isocitrate. Reaction R00267 (Svir_05050), as in step 3 of module M00009.
10) Isocitrate => cis-Aconitate. Reaction R01900 (Svir_22420, Svir_23930), as in step 2 of module M00009.
11) cis-Aconitate => Citrate. Reaction R01325 (Svir_22420, Svir_23930), as in step 2 of module M00009.
12) Citrate => (3S)-Citryl-CoA. Reaction R01322. No gene is listed for this step.
13) (3S)-Citryl-CoA => Oxaloacetate + Acetyl-CoA. Reaction R00354. No gene is listed for this step.

Further reactions
  Acetyl-CoA => Malonyl-CoA. ATP + Acetyl-CoA + HCO3- <=> ADP + Orthophosphate + Malonyl-CoA (R00742, EC 6.4.1.2). Catalysed by acetyl-CoA carboxylase, biotin carboxylase subunit: Svir_33770; acetyl-CoA carboxylase biotin carboxyl carrier protein: Svir_33760; acetyl-CoA/propionyl-CoA/long-chain acyl-CoA carboxylase, biotin carboxylase, biotin carboxyl carrier protein: Svir_05850.
  3-Hydroxypropionyl-CoA => Propenoyl-CoA. 3-Hydroxypropionyl-CoA <=> Propenoyl-CoA + H2O (R03045, EC 4.2.1.17). Catalysed by 3-hydroxyacyl-CoA dehydrogenase / enoyl-CoA hydratase / 3-hydroxybutyryl-CoA epimerase: Svir_30240.
  Crotonoyl-CoA <=> (S)-3-Hydroxybutanoyl-CoA. (S)-3-Hydroxybutanoyl-CoA <=> Crotonoyl-CoA + H2O (R03026, EC 4.2.1.17). Catalysed by 3-hydroxyacyl-CoA dehydrogenase / enoyl-CoA hydratase / 3-hydroxybutyryl-CoA epimerase: Svir_30240.
  (S)-3-Hydroxybutanoyl-CoA <=> Acetoacetyl-CoA. (S)-3-Hydroxybutanoyl-CoA + NAD+ <=> Acetoacetyl-CoA + NADH + H+ (R01975, EC 1.1.1.35). Catalysed by 3-hydroxyacyl-CoA dehydrogenase / enoyl-CoA hydratase / 3-hydroxybutyryl-CoA epimerase: Svir_30240.
  Acetoacetyl-CoA <=> Acetyl-CoA. 2 Acetyl-CoA <=> CoA + Acetoacetyl-CoA (R00238, EC 2.3.1.9). Catalysed by acetyl-CoA C-acetyltransferase: Svir_18000, Svir_18950, Svir_20230, Svir_28550, Svir_30250, Svir_31900, Svir_38960.
  (2S)-Ethylmalonyl-CoA <=> (2R)-Ethylmalonyl-CoA (R09979, EC 5.1.99.1). Catalysed by methylmalonyl-CoA/ethylmalonyl-CoA epimerase: Svir_28560.
  Hydrogen peroxide => Oxygen. 2 Hydrogen peroxide <=> Oxygen + 2 H2O (R00009, EC 1.11.1.6). Catalysed by catalase: Svir_14080, Svir_20430, Svir_21110.
  Glycine => L-Serine. 5,10-Methylenetetrahydrofolate + Glycine + H2O <=> Tetrahydrofolate + L-Serine (R00945, EC 2.1.2.1). Catalysed by glycine hydroxymethyltransferase: Svir_13350, Svir_18800.
  (S)-Malate <=> Pyruvate. (S)-Malate + NAD+ <=> Pyruvate + CO2 + NADH + H+ (R00214, EC 1.1.1.38). Catalysed by malate dehydrogenase (oxaloacetate-decarboxylating): Svir_30630, Svir_34210.
  Acetate => Acetyl-CoA. ATP + Acetate + CoA <=> AMP + Diphosphate + Acetyl-CoA (R00235, EC 6.2.1.1). Catalysed by acetyl-CoA synthetase: Svir_22620, Svir_36010.
  10-Formyltetrahydrofolate => 5,10-Methenyltetrahydrofolate. 5,10-Methenyltetrahydrofolate + H2O <=> 10-Formyltetrahydrofolate + H+ (R01655, EC 3.5.4.9). Catalysed by methylenetetrahydrofolate dehydrogenase (NADP+) / methenyltetrahydrofolate cyclohydrolase: Svir_05000, Svir_11680.
  5,10-Methenyltetrahydrofolate => 5,10-Methylenetetrahydrofolate. 5,10-Methylenetetrahydrofolate + NADP+ <=> 5,10-Methenyltetrahydrofolate + NADPH (R01220, EC 1.5.1.5). Catalysed by methylenetetrahydrofolate dehydrogenase (NADP+) / methenyltetrahydrofolate cyclohydrolase: Svir_05000, Svir_11680.
  5,10-Methylenetetrahydrofolate => 5-Methyltetrahydrofolate. 5-Methyltetrahydrofolate + NAD+ <=> 5,10-Methylenetetrahydrofolate + NADH + H+ (R07168, EC 1.5.1.54). Catalysed by methylenetetrahydrofolate reductase (NADH): Svir_11660, Svir_27000.
  Propanoyl-CoA => Propenoyl-CoA. Propanoyl-CoA + Oxygen <=> Propenoyl-CoA + Hydrogen peroxide (R12356, EC 1.3.3.6). Catalysed by acyl-CoA oxidase: Svir_31740.
  2-Dehydro-3-deoxy-D-gluconate => 2-Dehydro-3-deoxy-6-phospho-D-gluconate. ATP + 2-Dehydro-3-deoxy-D-gluconate <=> ADP + 2-Dehydro-3-deoxy-6-phospho-D-gluconate (R01541, EC 2.7.1.45). Catalysed by 2-dehydro-3-deoxygluconokinase: Svir_07150, Svir_29260.
  Glycerone => Glycerone phosphate. ATP + Glycerone <=> ADP + Glycerone phosphate (R01011, EC 2.7.1.29). Catalysed by triose/dihydroxyacetone kinase / FAD-AMP lyase (cyclizing): Svir_32080.
  O-Acetyl-L-serine + Hydrogen sulfide => L-Cysteine. O-Acetyl-L-serine + Hydrogen sulfide <=> L-Cysteine + Acetate (R00897, EC 2.5.1.47). Catalysed by cysteine synthase: Svir_03020.
  D-Ribose 5-phosphate <=> 5-Phospho-alpha-D-ribose 1-diphosphate. ATP + D-Ribose 5-phosphate <=> AMP + 5-Phospho-alpha-D-ribose 1-diphosphate (R01049, EC 2.7.6.1). Catalysed by ribose-phosphate pyrophosphokinase: Svir_32370.
  2-Oxoglutarate <=> L-Glutamate. L-Glutamate + NADP+ + H2O <=> 2-Oxoglutarate + Ammonia + NADPH + H+ (R00248, EC 1.4.1.3). Catalysed by glutamate dehydrogenase (NAD(P)+): Svir_22490.
  Pyruvate => Acetyl-CoA. Pyruvate + CoA + NAD+ <=> Acetyl-CoA + CO2 + NADH + H+ (R00209, EC 1.2.1.104). Catalysed by pyruvate dehydrogenase E1 component: Svir_10310, Svir_14180; dihydrolipoyl dehydrogenase: Svir_10500, Svir_11020; pyruvate dehydrogenase E2 component (dihydrolipoyllysine-residue acetyltransferase): Svir_10490.
  Butanoyl-CoA => Crotonoyl-CoA. Butanoyl-CoA + FAD <=> FADH2 + Crotonoyl-CoA (R01175, EC 1.3.3.6). Catalysed by acyl-CoA oxidase: Svir_31740.
  (S)-3-Hydroxybutanoyl-CoA <=> Acetoacetyl-CoA. (S)-3-Hydroxybutanoyl-CoA + NADP+ <=> Acetoacetyl-CoA + NADPH + H+ (R01976, EC 1.1.1.157). Catalysed by 3-hydroxybutyryl-CoA dehydrogenase: Svir_26550, Svir_28730, Svir_28750.
  2-Oxoglutarate => Succinyl-CoA. 2-Oxoglutarate + CoA + NAD+ <=> Succinyl-CoA + CO2 + NADH + H+ (R08549, EC 1.2.1.105). Catalysed by dihydrolipoyl dehydrogenase: Svir_10500, Svir_11020; multifunctional 2-oxoglutarate metabolism enzyme: Svir_30580.
  alpha-D-Glucose 6-phosphate <=> beta-D-Fructose 6-phosphate (R02740, EC 5.3.1.9). Catalysed by transaldolase / glucose-6-phosphate isomerase: Svir_15960.
  L-Serine => Ammonia + Pyruvate. L-Serine <=> Pyruvate + Ammonia (R00220, EC 4.3.1.17, 4.3.1.19). Catalysed by L-serine dehydratase: Svir_18870; threonine dehydratase: Svir_23350, Svir_31840.
  Formate => CO2. Formate + NAD+ <=> H+ + CO2 + NADH (R00519, EC 1.17.1.9). Catalysed by formate dehydrogenase major subunit: Svir_19190; formate dehydrogenase iron-sulfur subunit: Svir_19180.
  D-Gluconic acid => 6-Phospho-D-gluconate. ATP + D-Gluconic acid <=> ADP + 6-Phospho-D-gluconate (R01737, EC 2.7.1.12). Catalysed by gluconokinase: Svir_24180.
  Formaldehyde => Formate. Formaldehyde + NAD+ + H2O <=> Formate + NADH + H+ (R00604, EC 1.2.1.46). Catalysed by glutathione-independent formaldehyde dehydrogenase: Svir_26960.
  Formamide => Formate + Ammonia. Formamide + H2O <=> Formate + Ammonia (R00524, EC 3.5.1.49). Catalysed by formamidase: Svir_19680, Svir_21390.

Modules complete in this genome
  Serine biosynthesis, glycerate-3P => serine (M00020)
  Citrate cycle, first carbon oxidation, oxaloacetate => 2-oxoglutarate (M00010)
  Citrate cycle, second carbon oxidation, 2-oxoglutarate => oxaloacetate (M00011)
  Glyoxylate cycle (M00012)
  Glycolysis, core module involving three-carbon compounds (M00002)
  Pentose phosphate pathway (Pentose phosphate cycle) (M00004)
  PRPP biosynthesis, ribose-5P => PRPP (M00005)
  Pentose phosphate pathway, oxidative phase, glucose-6P => ribulose-5P (M00006)
  Glycolysis (Embden-Meyerhof pathway), glucose => pyruvate (M00001)
  Pentose phosphate pathway, non-oxidative phase, fructose-6P => ribose-5P (M00007)
  Entner-Doudoroff pathway, glucose-6P => glyceraldehyde-3P + pyruvate (M00008)
  Citrate cycle (TCA cycle, Krebs cycle) (M00009)
  Propanoyl-CoA metabolism, propanoyl-CoA => succinyl-CoA (M00741)
  Glycine cleavage system (M00621)
  Pyruvate oxidation, pyruvate => acetyl-CoA (M00307)
